Selenocompound metabolism - Leptospira biflexa serovar Patoc Patoc 1 (Ames)
KEGG pathway lbf00450
Organism: Leptospira biflexa serovar Patoc Patoc 1 (Ames) (Prokaryotes > Bacteria > Spirochaetota > Leptospira)
Projected from a reference pathway through KEGG orthologs, so not all of it need apply to this organism.
Class: Metabolism > Metabolism of other amino acids

[Reactions]
* L-Selenocysteine => L-Alanine + Hydrogen selenide. L-Selenocysteine + Reduced acceptor <=> Hydrogen selenide + L-Alanine + Acceptor (R03599, EC 4.4.1.16). Catalysed by cysteine desulfurase / selenocysteine lyase: csdB (LBF_1862).
* Selenate => Adenylyl selenate. ATP + Selenate <=> Diphosphate + Adenylyl selenate (R04929, EC 2.7.7.4). Catalysed by sulfate adenylyltransferase subunit 1: cysN (LBF_1139); sulfate adenylyltransferase subunit 2: cysH-2 (LBF_1140).
* Selenohomocysteine => L-Selenomethionine. Selenohomocysteine + 5-Methyltetrahydropteroyltri-L-glutamate <=> L-Selenomethionine + Tetrahydropteroyltri-L-glutamate (R09365, EC 2.1.1.13). Catalysed by 5-methyltetrahydrofolate--homocysteine methyltransferase: metH (LBF_4176).
* L-Selenomethionine => Selenomethionyl-tRNA(Met). ATP + L-Selenomethionine + tRNA(Met) <=> AMP + Diphosphate + Selenomethionyl-tRNA(Met) (R04773, EC 6.1.1.10). Catalysed by methionyl-tRNA synthetase: metG (LBF_3193).
* Selenite => Hydrogen selenide. Hydrogen selenide + 3 NADP+ + 3 H2O <=> Selenite + 3 NADPH + 5 H+ (R03596, EC 1.8.1.9). Catalysed by thioredoxin reductase (NADPH): trxB (LBF_2289).
* Methylselenic acid => Methaneselenol. 2 NADPH + 2 H+ + Methylselenic acid <=> 2 NADP+ + 2 H2O + Methaneselenol (R09372, EC 1.8.1.9). Catalysed by thioredoxin reductase (NADPH): trxB.
